One subsystem of AGORA2 Enterococcus faecium 9830565 4, a genome-scale metabolic model of Enterococcus faecium 9830565 4, version 2.01: 7 reactions and 6 genes.

1. 5aizc decarboxylase, EC 4.1.1.21
   5-amino-1-(5-phospho-D-ribosyl)imidazole-4-carboxylate + H+ → 5-amino-1-(5-phospho-D-ribosyl)imidazole + CO2  (cytosol)
   Genes: (SGS_RS13985 and SGS_RS13980) or SGS_RS13980 or SGS_RS13985

2. Purine-Nucleoside Phosphorylase (Deoxyadenosine), EC 2.4.2.1
   2-deoxyadenosine + phosphate ⇌ 2-Deoxy-D-ribose 1-phosphate + Adenine  (cytosol)
   Genes: SGS_RS04260 or SGS_RS04255

3. Purine-Nucleoside Phosphorylase (Deoxyguanosine), EC 2.4.2.1, 2.4.2.4
   Deoxyguanosine + phosphate ⇌ 2-Deoxy-D-ribose 1-phosphate + Guanine  (cytosol)
   Genes: SGS_RS04255 or SGS_RS04260

4. Purine-Nucleoside Phosphorylase (Deoxyinosine), EC 2.4.2.1, 2.4.2.4
   Deoxyinosine + phosphate ⇌ 2-Deoxy-D-ribose 1-phosphate + Hypoxanthine  (cytosol)
   Genes: SGS_RS04260 or SGS_RS04255

5. Purine-Nucleoside Phosphorylase (Inosine), EC 2.4.2.1, 2.4.2.15
   Inosine + phosphate ⇌ Hypoxanthine + alpha-D-Ribose 1-phosphate  (cytosol)
   Genes: SGS_RS04260 or SGS_RS04255

6. Purine-Nucleoside Phosphorylase (Guanosine), EC 2.4.2.1, 2.4.2.15
   Guanosine + phosphate ⇌ Guanine + alpha-D-Ribose 1-phosphate  (cytosol)
   Genes: SGS_RS04255 or SGS_RS04260

7. xanthine phosphoribosyltransferase, EC 2.4.2.22, 2.4.2.8
   5-Phospho-alpha-D-ribose 1-diphosphate + Xanthine → Diphosphate + Xanthosine 5-phosphate  (cytosol)
   Genes: SGS_RS03265 or SGS_RS13995

Subsystem: Purine catabolism